Cardiolipin Biosynthesis CL(18:2(9Z,12Z)/20:5(5Z,8Z,11Z,14Z,17Z)/22:6(4Z,7Z,10Z,13Z,16Z,19Z)/20:4(5Z,8Z,11Z,14Z)) (PW302231)

Organism: Mus musculus
Category: Metabolic
Propagated by homology from PW220183

Summary:
Cardiolipin (CL) is an important component of the inner mitochondrial membrane where it constitutes about 20% of the total lipid composition. It is essential for the optimal function of numerous enzymes that are involved in mitochondrial energy metabolism (Wikipedia). Cardiolipin biosynthesis occurs mainly in the mitochondria, but there also exists an alternative synthesis route for CDP-diacylglycerol that takes place in the endoplasmic reticulum. This second route may supplement this pathway. All membrane-localized enzymes are coloured dark green in the image. First, dihydroxyacetone phosphate (or glycerone phosphate) from glycolysis is used by the cytosolic enzyme glycerol-3-phosphate dehydrogenase [NAD(+)] to synthesize sn-glycerol 3-phosphate. Second, the mitochondrial outer membrane enzyme glycerol-3-phosphate acyltransferase esterifies an acyl-group to the sn-1 position of sn-glycerol 3-phosphate to form 1-acyl-sn-glycerol 3-phosphate (lysophosphatidic acid or LPA). Third, the enzyme 1-acyl-sn-glycerol-3-phosphate acyltransferase converts LPA into phosphatidic acid (PA or 1,2-diacyl-sn-glycerol 3-phosphate) by esterifying an acyl-group to the sn-2 position of the glycerol backbone. PA is then transferred to the inner mitochondrial membrane to continue cardiolipin synthesis. Fourth, magnesium-dependent phosphatidate cytidylyltransferase catalyzes the conversion of PA into CDP-diacylglycerol. Fifth, CDP-diacylglycerol--glycerol-3-phosphate 3-phosphatidyltransferase synthesizes phosphatidylglycerophosphate (PGP). Sixth, phosphatidylglycerophosphatase and protein-tyrosine phosphatase dephosphorylates PGP to form phosphatidylglycerol (PG). Last, cardiolipin synthase catalyzes the synthesis of cardiolipin by transferring a phosphatidyl group from a second CDP-diacylglycerol to PG. It requires a divalent metal cation cofactor.

Proteins:
Glycerol-3-phosphate dehydrogenase [NAD(+)], cytoplasmic (Gpd1, P13707); Glycerol-3-phosphate dehydrogenase [NAD(+)], cytoplasmic (Gpd1, Q5DTS5); 1-Acyl-sn-glycerol-3-phosphate acyltransferase epsilon (Agpat5, Q9D1E8); 1-acyl-sn-glycerol-3-phosphate acyltransferase epsilon (Agpat5, Q8CGN6); Phosphatidate cytidylyltransferase 2 (Cds2, Q99L43); Phosphatidate cytidylyltransferase 2 (Cds2, Q6NSU1); CDP-diacylglycerol--glycerol-3-phosphate 3-phosphatidyltransferase, mitochondrial (Pgs1, Q8BHF7); CDP-diacylglycerol--glycerol-3-phosphate 3-phosphatidyltransferase, mitochondrial (Pgs1, Q8R4R7); Phosphatidylglycerophosphatase and protein-tyrosine phosphatase 1 (Ptpmt1, Q66GT5); Phosphatidylglycerophosphatase and protein-tyrosine phosphatase 1 (Ptpmt1, Q9D622); Glycerol-3-phosphate acyltransferase; Cardiolipin synthase

Genes in the diagram:
Gpam, Crls1

Metabolites:
CDP-DG(18:2(9Z,12Z)/20:5(5Z,8Z,11Z,14Z,17Z)); CDP-DG(22:6(4Z,7Z,10Z,13Z,16Z,19Z)/20:4(5Z,8Z,11Z,14Z)); Coenzyme A; Cytidine monophosphate; Cytidine triphosphate; Dihydroxyacetone phosphate; Eicosapentaenoyl-CoA; Glycerol 3-phosphate; Hydrogen Ion; Linoleoyl-CoA; LysoPA(18:2(9Z,12Z)/0:0); NAD; NADH; PA(18:2(9Z,12Z)/20:5(5Z,8Z,11Z,14Z,17Z)); PG(16:0/16:0); PGP(18:2(9Z,12Z)/20:5(5Z,8Z,11Z,14Z,17Z)); Phosphate; Pyrophosphate; Water

Reactions among these elements:
1. Dihydroxyacetone phosphate + NADH => Glycerol 3-phosphate + NAD; catalyst: Glycerol-3-phosphate dehydrogenase [NAD(+)], cytoplasmic (Gpd1)
2. CDP-DG(18:2(9Z,12Z)/20:5(5Z,8Z,11Z,14Z,17Z)) + Glycerol 3-phosphate => PGP(18:2(9Z,12Z)/20:5(5Z,8Z,11Z,14Z,17Z)) + Cytidine monophosphate; catalyst: CDP-diacylglycerol--glycerol-3-phosphate 3-phosphatidyltransferase, mitochondrial
3. Linoleoyl-CoA + Glycerol 3-phosphate => Coenzyme A + LysoPA(18:2(9Z,12Z)/0:0); catalyst: Glycerol-3-phosphate acyltransferase (Gpam), glycerol-3-phosphate acyltransferase
4. LysoPA(18:2(9Z,12Z)/0:0) + Eicosapentaenoyl-CoA => Coenzyme A + PA(18:2(9Z,12Z)/20:5(5Z,8Z,11Z,14Z,17Z)); catalyst: 1-Acyl-sn-glycerol-3-phosphate acyltransferase epsilon